AGORA2 Helicobacter pylori Hp A 27: Fructose and mannose metabolism
Organism: Helicobacter pylori Hp A 27
9 reactions and 11 genes.
Reactions are grouped by the subsystem they have in other AGORA2 strains.

1. Mannose-1-Phosphate Guanylyltransferase (GDP), EC 2.7.7.22
   GDP + H+ + D-Mannose 1-phosphate -> GDP-alpha-D-mannose(2-) + phosphate  (cytoplasm)
   Genes: DV47_RS10325 or DV47_RS10325

2. GDP-D-Mannose Dehydratase, EC 4.2.1.47
   GDP-alpha-D-mannose(2-) -> GDP-4-dehydro-6-deoxy-alpha-D-mannose(2-) + H2O  (cytoplasm)
   Genes: DV47_RS10330 or WP_000659825.1

3. GDP-L-Fucose Synthase, EC 1.1.1.271
   GDP-4-dehydro-6-deoxy-alpha-D-mannose(2-) + H+ + NADPH -> GDP-L-fucose(2-) + NADP+  (cytoplasm)
   Genes: DV47_RS10335

4. Phosphomannomutase, EC 5.4.2.8
   D-Mannose 1-phosphate <-> D-Mannose 6-phosphate  (cytoplasm)
   Genes: DV47_RS08540

5. Mannose-6-Phosphate Isomerase, EC 5.3.1.8
   D-Mannose 6-phosphate <-> D-Fructose 6-phosphate  (cytoplasm)
   Genes: DV47_RS10325

6. salicylaldehyde:NAD+ oxidoreductase
   H2O + NAD+ + Salicylaldehyde <-> 2 H+ + NADH + Salicylic acid, o-Hydroxybenzoic acid  (cytoplasm)
   Genes: DV47_RS08075 or WP_000860959.1

7. xylose isomerase, EC 5.3.1.5
   D-glucose <-> D-Fructose  (cytoplasm)
   Genes: DV47_RS07965 or WP_000957618.1

8. Ketohexokinase, EC 2.7.1.3
   ATP + D-Fructose -> ADP + D-Fructose 1-phosphate + H+  (cytoplasm)
   Genes: WP_025445156.1

9. D-Fructose 1-Phosphate D-Glyceraldehyde-3-Phosphate-Lyase, EC 4.1.2.13
   D-Fructose 1-phosphate <-> Dihydroxyacetone phosphate + D-Glyceraldehyde  (cytoplasm)
   Genes: DV47_RS03450

Genes: DV47_RS03450, DV47_RS10335, DV47_RS10330, WP_000659825.1, WP_025445156.1, DV47_RS10325, DV47_RS08540, DV47_RS08075, WP_000860959.1, DV47_RS07965, WP_000957618.1